Peptidoglycan biosynthesis - Pseudomonas aeruginosa UCBPP-PA14
KEGG pathway pau00550
Organism: Pseudomonas aeruginosa UCBPP-PA14 (Prokaryotes > Bacteria > other Gammaproteobacteria > Pseudomonas)
The steps and any description are KEGG's general ones. This genome's genes are matched to them by orthology.
Class: Metabolism > Glycan biosynthesis and metabolism

Reactions:
- UDP-N-acetyl-alpha-D-glucosamine => UDP-N-acetyl-3-(1-carboxyvinyl)-D-glucosamine. Phosphoenolpyruvate + UDP-N-acetyl-alpha-D-glucosamine <=> UDP-N-acetyl-3-(1-carboxyvinyl)-D-glucosamine + Orthophosphate (R00660, EC 2.5.1.7). Catalysed by UDP-N-acetylglucosamine 1-carboxyvinyltransferase: murA (PA14_57810).
- UDP-N-acetyl-3-(1-carboxyvinyl)-D-glucosamine => UDP-N-acetylmuramate. UDP-N-acetylmuramate + NAD+ <=> UDP-N-acetyl-3-(1-carboxyvinyl)-D-glucosamine + NADH + H+ (R03191, EC 1.3.1.98). Catalysed by UDP-N-acetylmuramate dehydrogenase: murB (PA14_25550).
- UDP-N-acetylmuramate => UDP-N-acetylmuramoyl-L-alanine. ATP + UDP-N-acetylmuramate + L-Alanine <=> ADP + Orthophosphate + UDP-N-acetylmuramoyl-L-alanine (R03193, EC 6.3.2.8). Catalysed by UDP-N-acetylmuramate--alanine ligase: murC (PA14_57330).
- UDP-N-acetylmuramoyl-L-alanine => UDP-N-acetylmuramoyl-L-alanyl-D-glutamate. ATP + UDP-N-acetylmuramoyl-L-alanine + D-Glutamate <=> ADP + Orthophosphate + UDP-N-acetylmuramoyl-L-alanyl-D-glutamate (R02783, EC 6.3.2.9). Catalysed by UDP-N-acetylmuramoylalanine--D-glutamate ligase: murD (PA14_57370).
- UDP-N-acetylmuramoyl-L-alanyl-gamma-D-glutamyl-L-lysine + D-Alanyl-D-alanine => UDPMurNAc(oyl-L-Ala-D-gamma-Glu-L-Lys-D-Ala-D-Ala). ATP + UDP-N-acetylmuramoyl-L-alanyl-gamma-D-glutamyl-L-lysine + D-Alanyl-D-alanine <=> ADP + Orthophosphate + UDPMurNAc(oyl-L-Ala-D-gamma-Glu-L-Lys-D-Ala-D-Ala) (R04573, EC 6.3.2.10). Catalysed by UDP-N-acetylmuramoyl-tripeptide--D-alanyl-D-alanine ligase: murF (PA14_57390).
- UDPMurNAc(oyl-L-Ala-D-gamma-Glu-L-Lys-D-Ala-D-Ala) + di-trans,poly-cis-Undecaprenyl phosphate => MurAc(oyl-L-Ala-D-gamma-Glu-L-Lys-D-Ala-D-Ala)-diphospho-undecaprenol. UDPMurNAc(oyl-L-Ala-D-gamma-Glu-L-Lys-D-Ala-D-Ala) + di-trans,poly-cis-Undecaprenyl phosphate <=> UMP + MurAc(oyl-L-Ala-D-gamma-Glu-L-Lys-D-Ala-D-Ala)-diphospho-undecaprenol (R05629, EC 2.7.8.13). Catalysed by phospho-N-acetylmuramoyl-pentapeptide-transferase: mraY (PA14_57380).
- MurAc(oyl-L-Ala-D-gamma-Glu-L-Lys-D-Ala-D-Ala)-diphospho-undecaprenol => Undecaprenyl-diphospho-N-acetylmuramoyl-(N-acetylglucosamine)-L-alanyl-gamma-D-glutamyl-L-lysyl-D-alanyl-D-alanine. MurAc(oyl-L-Ala-D-gamma-Glu-L-Lys-D-Ala-D-Ala)-diphospho-undecaprenol + UDP-N-acetyl-alpha-D-glucosamine <=> Undecaprenyl-diphospho-N-acetylmuramoyl-(N-acetylglucosamine)-L-alanyl-gamma-D-glutamyl-L-lysyl-D-alanyl-D-alanine + UDP (R05662, EC 2.4.1.227). Catalysed by UDP-N-acetylglucosamine--N-acetylmuramyl-(pentapeptide) pyrophosphoryl-undecaprenol N-acetylglucosamine transferase: murG (PA14_57340).
- UDP-N-acetylmuramoyl-L-alanyl-D-glutamate => UDP-N-acetylmuramoyl-L-alanyl-gamma-D-glutamyl-meso-2,6-diaminopimelate. ATP + UDP-N-acetylmuramoyl-L-alanyl-D-glutamate + meso-2,6-Diaminoheptanedioate <=> ADP + Orthophosphate + UDP-N-acetylmuramoyl-L-alanyl-gamma-D-glutamyl-meso-2,6-diaminopimelate (R02788, EC 6.3.2.13). Catalysed by UDP-N-acetylmuramoyl-L-alanyl-D-glutamate--2,6-diaminopimelate ligase: murE (PA14_57410).
- UDP-N-acetylmuramoyl-L-alanyl-gamma-D-glutamyl-meso-2,6-diaminopimelate + D-Alanyl-D-alanine => UDP-N-acetylmuramoyl-L-alanyl-D-glutamyl-6-carboxy-L-lysyl-D-alanyl-D-alanine. ATP + UDP-N-acetylmuramoyl-L-alanyl-gamma-D-glutamyl-meso-2,6-diaminopimelate + D-Alanyl-D-alanine <=> ADP + Orthophosphate + UDP-N-acetylmuramoyl-L-alanyl-D-glutamyl-6-carboxy-L-lysyl-D-alanyl-D-alanine (R04617, EC 6.3.2.10). Catalysed by UDP-N-acetylmuramoyl-tripeptide--D-alanyl-D-alanine ligase: murF.
- UDP-N-acetylmuramoyl-L-alanyl-D-glutamyl-6-carboxy-L-lysyl-D-alanyl-D-alanine + di-trans,poly-cis-Undecaprenyl phosphate => Undecaprenyl-diphospho-N-acetylmuramoyl-L-alanyl-D-glutamyl-meso-2,6-diaminopimeloyl-D-alanyl-D-alanine. UDP-N-acetylmuramoyl-L-alanyl-D-glutamyl-6-carboxy-L-lysyl-D-alanyl-D-alanine + di-trans,poly-cis-Undecaprenyl phosphate <=> UMP + Undecaprenyl-diphospho-N-acetylmuramoyl-L-alanyl-D-glutamyl-meso-2,6-diaminopimeloyl-D-alanyl-D-alanine (R05630, EC 2.7.8.13). Catalysed by phospho-N-acetylmuramoyl-pentapeptide-transferase: mraY.
- Undecaprenyl-diphospho-N-acetylmuramoyl-L-alanyl-D-glutamyl-meso-2,6-diaminopimeloyl-D-alanyl-D-alanine => Undecaprenyl-diphospho-N-acetylmuramoyl-(N-acetylglucosamine)-L-alanyl-D-glutamyl-meso-2,6-diaminopimeloyl-D-alanyl-D-alanine. Undecaprenyl-diphospho-N-acetylmuramoyl-L-alanyl-D-glutamyl-meso-2,6-diaminopimeloyl-D-alanyl-D-alanine + UDP-N-acetyl-alpha-D-glucosamine <=> Undecaprenyl-diphospho-N-acetylmuramoyl-(N-acetylglucosamine)-L-alanyl-D-glutamyl-meso-2,6-diaminopimeloyl-D-alanyl-D-alanine + UDP (R05032, EC 2.4.1.227). Catalysed by UDP-N-acetylglucosamine--N-acetylmuramyl-(pentapeptide) pyrophosphoryl-undecaprenol N-acetylglucosamine transferase: murG.
- UDP-N-acetyl-3-(1-carboxyvinyl)-D-glucosamine => UDP-N-acetylmuramate. UDP-N-acetylmuramate + NADP+ <=> UDP-N-acetyl-3-(1-carboxyvinyl)-D-glucosamine + NADPH + H+ (R03192, EC 1.3.1.98). Catalysed by UDP-N-acetylmuramate dehydrogenase: murB.
- D-Alanine <=> D-Alanyl-D-alanine. ATP + 2 D-Alanine <=> ADP + Orthophosphate + D-Alanyl-D-alanine (R01150, EC 6.3.2.4). Catalysed by D-alanine-D-alanine ligase: ddlB (PA14_57320), ddlA (PA14_09600).
- trans,trans-Farnesyl diphosphate => di-trans,poly-cis-Undecaprenyl diphosphate. trans,trans-Farnesyl diphosphate + 8 Isopentenyl diphosphate <=> di-trans,poly-cis-Undecaprenyl diphosphate + 8 Diphosphate (R06447, EC 2.5.1.31). Catalysed by undecaprenyl diphosphate synthase: uppS (PA14_17110).
- di-trans,poly-cis-Undecaprenyl diphosphate => di-trans,poly-cis-Undecaprenyl phosphate. di-trans,poly-cis-Undecaprenyl diphosphate + H2O <=> di-trans,poly-cis-Undecaprenyl phosphate + Orthophosphate (R05627, EC 3.6.1.27). Catalysed by undecaprenyl-diphosphatase: bacA (PA14_39190).

Other genes on the map:
- mtgA (PA14_04950): putative transglycosylase [K03814; EC 2.4.99.28]
- ponA (PA14_66670): penicillin-binding protein 1A [K05366; EC 2.4.99.28, 3.4.16.4]
- mrcB (PA14_62200): penicillin-binding protein 1B [K05365; EC 2.4.99.28, 3.4.16.4]
- pbpA (PA14_12060): FtsI / penicillin-binding protein 2 [K05515; EC 3.4.16.4]
- ftsI (PA14_57425): penicillin-binding protein 3 [K03587; EC 3.4.16.4]
- pbpC (PA14_35190): penicillin-binding protein 3A [K03587; EC 3.4.16.4]
- dacC (PA14_12100): D-ala-D-ala-carboxypeptidase [K07258; EC 3.4.16.4]
- dacB (PA14_24690): putative D-alanyl-D-alanine carboxypeptidase [K07259; EC 3.4.16.4, 3.4.21.-]
